Propanoate metabolism in Corynebacterium diphtheriae (strain HC02)
Subsystem of Path2Models BMID000000141571, a genome-scale metabolic model of Corynebacterium diphtheriae (strain HC02). It holds 10 reactions and 14 genes.
The model assigns no subsystems; reactions are grouped by the KEGG pathway of their KEGG reaction, so a group may be only a fragment of its pathway. Arrows are two-way because the pipeline did not curate directions.

- succinyl-CoA(5-) <=> (R)-methylmalonyl-CoA(5-) in the intracellular. (R)-Methylmalonyl-CoA CoA-carbonylmutase (EC 5.4.99.2), encoded by CDHC02_1180 or CDHC02_1181. KEGG R00833.
- (R)-methylmalonyl-CoA(5-) <=> (S)-methylmalonyl-CoA(5-) in the intracellular. Methylmalonyl-CoA epimerase (EC 5.1.99.1), encoded by CDHC02_0964. KEGG R02765.
- H(+) + (S)-methylmalonyl-CoA(5-) + ADP + phosphate <=> ATP + bicarbonate + propionyl-CoA(4-) in the intracellular. Propanoyl-CoA:carbon-dioxide ligase (ADP-forming) (EC 6.4.1.3), encoded by CDHC02_0604 or CDHC02_0606. KEGG R01859.
- H(+) + malonyl-CoA(5-) + ADP + phosphate <=> acetyl-CoA(4-) + ATP + bicarbonate in the intracellular. Acetyl-CoA:carbon-dioxide ligase (ADP-forming) (EC 6.4.1.2), encoded by CDHC02_0725 or CDHC02_0595. KEGG R00742.
- CoA + propanoyl phosphate <=> propionyl-CoA(4-) + phosphate in the intracellular. propanoyl-CoA:phosphate propanoyltransferase (EC 2.3.1.8, 2.3.1.n10), encoded by CDHC02_1957. KEGG R00921.
- formate + propionyl-CoA(4-) <=> CoA + 2-oxobutanoate in the intracellular. propanoyl-CoA:formate C-propanoyltransferase (EC 2.3.1.54), encoded by CDHC02_0332. KEGG R06987.
- H(+) + NADH(2-) + 2-oxobutanoate <=> 2-hydroxybutyrate + NAD(+) in the intracellular. 2-Hydroxybutyrate:NAD+ oxidoreductase (EC 1.1.1.27), encoded by CDHC02_0376 or CDHC02_2116. KEGG R01000.
- H(+) + NADH(2-) + propanal <=> propan-1-ol + NAD(+) in the intracellular. Propane-1,3-diol:NAD+ 1-oxidoreductase (EC 1.1.1.1, 1.1.1.202), encoded by MetaCyc_GI5N_2065_MONOMER. KEGG R02377.
- H2O + acryloyl-CoA(4-) <=> 3-hydroxypropanoyl-CoA(4-) in the intracellular. 3-Hydroxypropionyl-CoA hydro-lyase (EC 4.2.1.116, 4.2.1.17), encoded by CDHC02_0727. KEGG R03045.
- ATP + propionate <=> propanoyl phosphate + ADP in the intracellular. ATP:propanoate phosphotransferase (EC 2.7.2.1, 2.7.2.15), encoded by CDHC02_1956. KEGG R01353.